A KEGG organism pathway
Organism: Neisseria meningitidis WUE 2594 (serogroup A) (Prokaryotes > Bacteria > Betaproteobacteria > Neisseria)
Derived from the reference map by orthology, which does not show that the pathway is active here.

Genes:
* NMAA_1449: putative TolC outer membrane protein [K12340]
* NMAA_1450: putative periplasmic type I secretion system protein [K11003]
* secD (NMAA_0460): preprotein translocase SecD subunit [K03072]
* secF (NMAA_0461): preprotein translocase SecF subunit [K03074]
* secE (NMAA_1856): preprotein translocase SecE subunit [K03073]
* secG (NMAA_0264): preprotein translocase SecG subunit [K03075]
* secY (NMAA_1818): preprotein translocase SecY subunit [K03076]
* NMAA_0459: conserved hypothetical periplasmic protein [K03210]
* oxaA (NMAA_0249): inner-membrane protein OxaA [K03217]
* secA (NMAA_1229): preprotein translocase SecA subunit [K03070; EC 7.4.2.8]
* ftsY (NMAA_0033): cell division protein FtsY [K03110]
* secB (NMAA_0349): preprotein translocase SecB subunit [K03071]
* ffh (NMAA_1684): signal recognition particle protein (fifty-four homolog) [K03106; EC 3.6.5.4]
* tatA_E (NMAA_0454): sec-independent protein translocase TatA/E component [K03116]
* tatB (NMAA_0453): sec-independent protein translocase TatB component [K03117]
* tatC (NMAA_0452): sec-independent protein translocase TatC component [K03118]

The pathway described above: Bacterial secretion system - Neisseria meningitidis WUE 2594 (serogroup A)
KEGG pathway nmw03070
Class: Environmental Information Processing > Membrane transport
